MetaCyc:pyrimidine deoxyribonucleotide phosphorylation in Arabidopsis thaliana
Subsystem of Model Exported from COBRA Toolbox (emilpaulitz/PCM), a genome-scale metabolic model of Arabidopsis thaliana. It holds 3 reactions and 3 genes.

reaction | equation | compartment | EC | gene rule | PMID
R02326: ATP:dCDP phosphotransferase | Adenosine 5-triphosphate + H+, proton + dCDP ⇌ Adenosine 5-diphosphate + dCTP | chloroplast | 2.7.4.6 | NDPK3 [At4g11010] or NDPK2 [At5g63310] or AT4G23900 [At4g23900] | -
R02093: ATP:dTDP phosphotransferase | Adenosine 5-triphosphate + H+, proton + dTDP ⇌ Adenosine 5-diphosphate + dTTP | chloroplast | 2.7.4.6 | NDPK3 [At4g11010] or NDPK2 [At5g63310] or AT4G23900 [At4g23900] | -
R02094: ATP:dTMP phosphotransferase | Adenosine 5-triphosphate + H+, proton + dTMP → Adenosine 5-diphosphate + dTDP | chloroplast | 2.7.4.12, 2.7.4.9 | - | -

Genes: NDPK3, NDPK2, AT4G23900